One subsystem of 33043.0 (lanl/friendlyNets), a genome-scale metabolic model of Coprococcus eutactus: 10 reactions and 16 genes.
The model file names no subsystems; reactions are grouped by the subsystem or pathway that their identifiers have in BiGG, VMH, KEGG or MetaCyc, so a group may be only a fragment of its pathway.

1. UDP-N-acetylmuramate:NADP+ oxidoreductase, EC 1.1.1.158, 1.3.1.98
   NADP + UDP-MurNAc <=> UDP-N-acetylglucosamine enolpyruvate + NADPH + H+  (cytosol)
   Genes: murB

2. chitobiose N-acetylglucosaminohydrolase, EC 3.2.1.52
   Chitobiose + H2O => 2 N-Acetyl-D-glucosamine  (cytosol)
   Genes: NQ536_RS05300 or NQ536_RS07485 or NQ536_RS01205

3. N-acetyl-D-glucosamine 2-epimerase, EC 2.7.1.59, 5.1.3.8
   N-Acetyl-D-glucosamine <=> N-Acetyl-D-mannosamine  (cytosol)
   Genes: NQ536_RS01750

4. ATP:N-acyl-D-mannosamine 6-phosphotransferase, EC 2.7.1.60
   N-Acetyl-D-mannosamine + ATP => N-Acetylmannosamine 6-phosphate + ADP + H+  (cytosol)
   Genes: NQ536_RS02785 or NQ536_RS05435

5. Acetyl-CoA:D-glucosamine-1-phosphate N-acetyltransferase, EC 2.3.1.157
   D-Glucosamine1-phosphate + Acetyl-CoA => N-Acetyl-D-glucosamine1-phosphate + CoA + H+  (cytosol)
   Genes: (NQ536_RS11520 or NQ536_RS08940) and NQ536_RS11520

6. UTP:N-acetyl-alpha-D-glucosamine-1-phosphate uridylyltransferase, EC 2.7.7.23
   UTP + N-Acetyl-D-glucosamine1-phosphate => PPi + UDP-N-acetylglucosamine  (cytosol)
   Genes: ((NQ536_RS11520 or NQ536_RS08940) and NQ536_RS11520) or NQ536_RS03985

7. Phosphoenolpyruvate:UDP-N-acetyl-D-glucosamine 1-carboxyvinyl-transferase, EC 2.5.1.7
   UDP-N-acetylglucosamine + Phosphoenolpyruvate => Phosphate + UDP-N-acetylglucosamine enolpyruvate  (cytosol)
   Genes: NQ536_RS13050

8. UDP-N-acetyl-D-glucosamine 4-epimerase, EC 5.1.3.2, 5.1.3.7
   UDP-N-acetylglucosamine => UDP-N-acetyl-D-galactosamine  (cytosol)

9. UDP-N-acetyl-D-glucosamine 2-epimerase, EC 5.1.3.14
   UDP-N-acetylglucosamine => UDP-N-acetyl-D-mannosamine  (cytosol)

10. D-Glucosamine 1-phosphate 1,6-phosphomutase, EC 5.4.2.10
   D-Glucosamine1-phosphate <=> D-Glucosamine phosphate  (cytosol)
   Genes: glmM or NQ536_RS01705 or NQ536_RS01710 or WP_022058178.1 or NQ536_RS01700

Genes: NQ536_RS02785, NQ536_RS05435, murB, NQ536_RS13050, NQ536_RS05300, NQ536_RS07485, NQ536_RS01205, NQ536_RS11520, NQ536_RS08940, NQ536_RS01750, glmM, NQ536_RS01705, NQ536_RS01710, WP_022058178.1, NQ536_RS01700, NQ536_RS03985

Subsystem: Amino sugar and nucleotide sugar metabolism